One subsystem of AGORA2 Streptococcus agalactiae str Gottschalk 2864, a genome-scale metabolic model of Streptococcus agalactiae str Gottschalk 2864, version 2.01: 5 reactions and 7 genes.

1. Alanyl Aminopeptidase (Cys-Gly), EC 3.4.11.1, 3.4.11.2, 3.4.11.23, 3.4.13.-, 3.4.13.18
   L-cysteinylglycine + Water => L-cysteine + Glycine  (cytosol)
   Genes: (QOR44_RS04050 [WP_000631567.1] or SAG0212_RS112845) or SAG0212_RS114020 or SAG0212_RS115175

2. Gamma-Glutamylcysteine Synthetase, EC 6.3.2.2
   ATP + L-cysteine + L-glutamate => ADP + gamma-L-Glutamyl-L-cysteine + proton + hydrogenphosphate  (cytosol)
   Genes: SAG0212_RS111630

3. Glutathione Synthetase, EC 6.3.2.3
   ATP + gamma-L-Glutamyl-L-cysteine + Glycine => ADP + Reduced glutathione + proton + hydrogenphosphate  (cytosol)
   Genes: SAG0212_RS111630

4. glutathione disulfide reductase, EC 1.8.1.7
   2 Reduced glutathione + Nicotinamide adenine dinucleotide phosphate <=> Oxidized glutathione + proton + Nicotinamide adenine dinucleotide phosphate - reduced  (cytosol)
   Genes: SAG0212_RS117785

5. trypanothione:hydroperoxide oxidoreductase
   N1,N8-Bis(glutathionyl)spermidine + Hydroperoxide <=> Water + ROH + Trypanothione disulfide  (cytosol)
   Genes: ahpC [WP_000060538.1]

Genes: QOR44_RS04050, SAG0212_RS112845, SAG0212_RS114020, SAG0212_RS115175, SAG0212_RS111630, SAG0212_RS117785, ahpC

Subsystem: Glutathione metabolism